Reactions with no subsystem in an organism or community that the file does not name
Subsystem of iCW773_rgly (kaistsystemsbiology/MEResource), a genome-scale metabolic model of an organism or community that the file does not name. It holds 66 reactions and 47 genes.

- ATP + Dihydroxyacetone → ADP + Dihydroxyacetone phosphate in the cytoplasm. dihydroxyacetone phosphate phosphatase2, no gene assigned.
- Creatinine + H2O → Ammonia + N-methylhydantoin in the cytoplasm. Creatinine deaminase, encoded by cg0104.
- Oxidized ferredoxin + 3 H2O + Hydrogen sulfide → 6 Reduced ferredoxin + 6 H+ + Sulfite in the cytoplasm. sulfite reductase, encoded by cg3118.
- Dihydroxyacetone + Phosphate → Dihydroxyacetone phosphate + H2O in the cytoplasm. dihydroxyacetone phosphate phosphatase, no gene assigned.
- myo-Inositol + NAD+ ⇌ 2-Inosose + H+ + NADH in the cytoplasm. myo-inositol 2-dehydrogenase, encoded by cg0204 or cg2313 or cg3391 or cg3392.
- 2-Inosose ⇌ H2O + 3D-(3,5/4)-Trihydroxycyclohexane-1,2-dione in the cytoplasm. myo-inosose-2 dehydratase, encoded by cg0203.
- H2O + 3D-(3,5/4)-Trihydroxycyclohexane-1,2-dione → 5-Deoxy-D-glucuronate in the cytoplasm. THcHDO hydrolase, encoded by cg0202.
- 5-Deoxy-D-glucuronate ⇌ 5-dehydro-2-deoxy-D-gluconate in the cytoplasm. 5-deoxy-glucuronate isomerase, encoded by cg0201.
- ATP + 5-dehydro-2-deoxy-D-gluconate → 6-Phospho-5-dehydro-2-deoxy-D-gluconate + ADP in the cytoplasm. 5-dehydro-2-deoxygluconokinase, encoded by cg0197.
- O-Acetyl-L-homoserine + Methanethiol → Acetate + L-Homocysteine in the cytoplasm. O-acetylhomoserine aminocarboxypropyltransferase, encoded by cg0755.
- O-Acetyl-L-homoserine + L-Cysteine ⇌ Acetate + L-Cystathionine + H+ in the cytoplasm. ACHMSC, no gene assigned.
- 2-Methyl-3-oxopropanoate + CoA + H2O + NAD+ → Bicarbonate + NADH + Propanoyl-CoA in the cytoplasm. methylmalonate-semialdehyde dehydrogenase, encoded by cg0199 or cg0355.
- ATP + Bicarbonate + Propanoyl-CoA ⇌ ADP + H+ + (S)-Methylmalonyl-CoA + Phosphate in the cytoplasm. Propanoyl-CoA:carbon-dioxide ligase (ADP-forming), encoded by cg0811.
- ATP + Bicarbonate + Pyruvate ⇌ ADP + H+ + Oxaloacetate + Phosphate in the cytoplasm. pyruvate carboxylase, encoded by cg0791.
- H2O + Oxaloacetate + Propanoyl-CoA ⇌ CoA + hcat in the cytoplasm. 2-methylcitrate synthase, encoded by cg0762.
- Oxaloacetate + Propionate (n-C3:0) → Pyruvate + Succinate in the cytoplasm. PPASUCC, no gene assigned.
- H+ + NADH + Pyruvate → L-Lactate + NAD+ in the cytoplasm. L-lactate dehydrogenase, encoded by cg3219.
- CoA + Malonate semialdehyde + NAD+ → Acetyl-CoA + CO2 + NADH in the cytoplasm. malonate-semialdehyde dehydrogenase, encoded by cg0199 or cg0355.
- Acetyl-CoA + carboxybiotin-carboxyl-carrier protein ⇌ Holo-[carboxylase] + Malonyl-CoA in the cytoplasm. Acetyl-CoA carboxylase, no gene assigned.
- Apo-[carboxylase] + Biotinyl-5-AMP ⇌ AMP + Holo-[carboxylase] + H+ in the cytoplasm. Biotinyl-5'-AMP:apo-[carboxylase] ligase (AMP-forming), no gene assigned.
- 0.12386 Acetyl-CoA + 0.099086 S-Adenosyl-L-methionine + 0.000887 Biotin + 0.099086 chorismate + 0.074314 CoA + 0.013872 Malonyl-CoA + 0.79269 NAD+ + 0.019817 NADH + 0.049543 NADP+ + 0.14863 NADPH + 0.099086 Pyridoxal 5'-phosphate + 0.043598 Succinyl-CoA + 0.024558 Undecaprenyl diphosphate → soluble-pool in the cytoplasm. SOL_POOL, no gene assigned.
- 0.098705 arabino + 47.7 ATP + 0.01039 DNA + 47.7 H2O + 0.062224 ions + 0.10598 mycoli + 0.098705 peptid + 0.029092 phosph + 0.54028 protein + 0.05195 RNA c + 0.002679 soluble-pool → 47.7 ADP + Biomass: total + 47.7 H+ + 47.7 Phosphate in the cytoplasm. cgl biomass objective function (ATCC13032), no gene assigned.
- D-Fructose + H+ + NADH → D-Mannitol + NAD+ in the cytoplasm. mannitol 2-dehydrogenase, encoded by cg0143.
- H+ + NADPH + UDP-N-acetyl-3-O-(1-carboxyvinyl)-D-glucosamine → NADP+ + UDP-N-acetylmuramate in the cytoplasm. UDP-N-acetylmuramate dehydrogenase, encoded by cg0423 and cg0476.
- 0.89721 D-Alanyl-D-alanine + 2.2426 ATP + 0.48358 D-Glucose + 0.48358 Glycine + 2.2426 H2O + 0.48358 UDP-N-acetyl-D-glucosamine + 0.48358 UDP-N-acetylmuramate + 0.48358 UDP-N-acetylmuramoyl-L-alanyl-D-gamma-glutamyl-meso-2,6-diaminopimelate → 2.2426 ADP + 0.49233 L-Alanine + 2.2426 H+ + peptid + 2.2426 Phosphate + 0.48358 UDP + 0.48358 UMP in the cytoplasm. PEPTIDOGLYCAN_Ass, no gene assigned.
- 3-Methyl-2-oxobutanoate + L-Alanine → Pyruvate + L-Valine in the cytoplasm. Valine-pyruvate aminotransferase, encoded by cg3149.
- 1.3527 L-Alanine + 0.38519 L-Arginine + 0.39281 L-Asparagine + 0.39281 L-Aspartate + 40.0656 ATP + 0.089437 L-Cysteine + 0.69314 L-Glutamine + 1.1139 L-Glutamate + 0.71651 Glycine + 30.7601 H2O + 0.13619 L-Histidine + 0.38316 L-Isoleucine + 0.71347 L-Leucine + 0.37909 L-Lysine + 0.15347 L-Methionine + 0.26018 L-Phenylalanine + 0.32319 L-Proline + 0.498 L-Serine + 0.5539 L-Threonine + 0.055899 L-Tryptophan + 0.15753 L-Tyrosine + 0.55492 L-Valine → 40.0656 ADP + 40.0656 H+ + 40.0656 Phosphate + protein in the cytoplasm. PROTEIN, no gene assigned.
- Glyceraldehyde 3-phosphate + L-Glutamine + alpha-D-Ribose 5-phosphate ⇌ L-Glutamate + 3 H2O + H+ + Phosphate + Pyridoxal 5'-phosphate in the cytoplasm. pyridoxal 5'-phosphate synthase, encoded by cg0898 and cg0899.
- N2-Acetyl-L-ornithine + L-Glutamate ⇌ N-Acetyl-L-glutamate + Ornithine in the cytoplasm. glutamate N-acetyltransferase, encoded by cg1581.
- Ornithine → Ammonia + L-Proline in the cytoplasm. ornithine cyclase, encoded by cg1784.
- 2-Oxoglutarate + tau ⇌ 2-sulfoacetaldehyde + L-Glutamate in the cytoplasm. taurine aminotransferase, encoded by cg2680 or cg0250.
- GTP + D-Mannose 1-phosphate ⇌ GDP-D-mannose + Diphosphate in the cytoplasm. mannose-1-phosphate guanylyltransferase, encoded by cg0849.
- dTDP-4-dehydro-6-deoxy-D-glucose → dTDP-4-dehydro-6-deoxy-L-mannose in the cytoplasm. dTDP-4-dehydrorhamnose 3,5-epimerase, encoded by cg0402.
- Maltose ⇌ Trehalose in the cytoplasm. maltose alpha-D-glucosyltransferase, encoded by cg2529.
- ATP + tmcm + Trehalose ⇌ ADP + tdcm in the cytoplasm. TDCM-FREE, no gene assigned.
- 3.5911 freemyco + 0.044346 tdcm + 0.071339 tmcm → mycoli in the cytoplasm. MYCOLICACID_Ass, no gene assigned.
- ATP + freemyco + Trehalose → ADP + tmcm in the cytoplasm. TMCM-FREE, no gene assigned.
- Phosphoenolpyruvate + Trehalose → Pyruvate + alpha,alpha'-Trehalose 6-phosphate in the cytoplasm. trehalose via PEP:Pyr, encoded by cg3182 or cg3186 or cg2117.
- H2O + alpha,alpha'-Trehalose 6-phosphate → D-Glucose 6-phosphate + D-Glucose in the cytoplasm. trehalose-6-phosphate hydrolase, no gene assigned.
- D-Glucose 6-phosphate → 1D-myo-Inositol 1-phosphate in the cytoplasm. inositol-3-phosphate synthase, encoded by cg3323.
- 1-(2-Carboxyphenylamino)-1-deoxy-D-ribulose 5-phosphate → C'-(3-Indolyl)-glycerol 3-phosphate + CO2 + H2O in the cytoplasm. indoleglycerol phosphate synthetase, encoded by cg3362.
- H2O + Urea → CO2 + 2 Ammonium in the cytoplasm. urea amidohydrolase, encoded by cg0113 and cg0114 and cg0115.
- H2O + NAD+ + Phenylacetaldehyde → 2 H+ + NADH + Phenylacetic acid in the cytoplasm. aldehyde dehydrogenase (phenylacetaldehyde, NAD), encoded by cg3096.
- L-Homoserine + Succinyl-CoA → CoA + O-Succinyl-L-homoserine in the cytoplasm. HSST_2, no gene assigned.
- H+ + alpha-D-Ribose 5-phosphate + UTP → Diphosphate + udpara in the cytoplasm. UDPARA, no gene assigned.
- 6.6402 udpara + 0.71115 UDPgalactose → arabino + 7.3514 UDP in the cytoplasm. ARABINOGALACTAN_Ass, no gene assigned.
- ATP + Biotin + H+ → Biotinyl-5-AMP + Diphosphate in the cytoplasm. Biotin:CoA ligase (AMP-forming), no gene assigned.
- Glycolate + O2 → Glyoxylate + Hydrogen peroxide in the cytoplasm. glycolate oxidase, encoded by cg2543.
- Zinc ⇌ in the extracellular. Zinc exchange, encoded by cg0041 or cg1447.
- 5-Formyltetrahydrofolate + ATP → ADP + 5,10-Methylenetetrahydrofolate + Phosphate in the cytoplasm. 5-formyltetrahydrofolate cyclo-ligase, encoded by cg1003.
- dUMP + H+ + 5,10-Methylenetetrahydrofolate + NADPH → dTMP + NADP+ + 5,6,7,8-Tetrahydrofolate in the cytoplasm. thymidylate synthase2, encoded by cg2162.
- 4.4671 ATP + 0.75257 dAMP + 0.87632 dCMP + 0.87632 dGMP + 0.75257 dTMP + 1.2103 H2O → 4.4671 AMP + DNA + 4.4671 H+ + 4.4671 Diphosphate in the cytoplasm. DNA, no gene assigned.
- H2O + Phosphonate → H2 + Phosphate in the cytoplasm. Phosphonate hydrogenase, encoded by cg2700.
- Adenosine 5'-phosphosulfate + Reduced thioredoxin → AMP + 2 H+ + Sulfite + Oxidized thioredoxin in the cytoplasm. SO3TRDRD, no gene assigned.
- Guanosine + H2O → Guanine + D-Ribose in the cytoplasm. GSNHYDROLASE, encoded by cg1294 or cg1295.
- Glycerol 3-phosphate + 0.004 cis-hexadec-9-enoyl-[acyl-carrier protein] (n-C16:1) + 0.004 Myristoyl-ACP (n-C14:0ACP) + 0.01 Octadecanoyl-ACP (n-C18:0ACP) + 0.544 cis-octadec-11-enoyl-[acyl-carrier protein] (n-C18:1) + 0.438 Palmitoyl-ACP (n-C16:0ACP) → 1ag3p-SC + acyl carrier protein in the cytoplasm. AGPSC, no gene assigned.
- 1ag3p-SC + 0.004 cis-hexadec-9-enoyl-[acyl-carrier protein] (n-C16:1) + 0.004 Myristoyl-ACP (n-C14:0ACP) + 0.01 Octadecanoyl-ACP (n-C18:0ACP) + 0.544 cis-octadec-11-enoyl-[acyl-carrier protein] (n-C18:1) + 0.438 Palmitoyl-ACP (n-C16:0ACP) → acyl carrier protein + phosphatidate in the cytoplasm. PA, no gene assigned.
- CTP + phosphatidate ⇌ CDPdiacylglycerol + Diphosphate in the cytoplasm. CDPDAG, no gene assigned.
- CDPdiacylglycerol + Glycerol 3-phosphate ⇌ apg + CMP in the cytoplasm. APG, no gene assigned.
- apg → Cardiolipin + Glycerol + Phosphate in the cytoplasm. CLPN, no gene assigned.
- 1.0585 apg + 0.0065396 Cardiolipin + 0.03083 phosphatidate + 0.060725 pim + 0.039238 pit → phosph in the cytoplasm. PHOSPHOLIPID_Ass, no gene assigned.
- CDPdiacylglycerol → pit in the cytoplasm. PIT, no gene assigned.
- pit → pim in the cytoplasm. PIM, no gene assigned.
- 0.012 cis-hexadec-9-enoyl-[acyl-carrier protein] (n-C16:1) + 0.007 Myristoyl-ACP (n-C14:0ACP) + 0.009 Octadecanoyl-ACP (n-C18:0ACP) + 0.521 cis-octadec-11-enoyl-[acyl-carrier protein] (n-C18:1) + 0.437 Palmitoyl-ACP (n-C16:0ACP) + 0.014 cis-tetradec-7-enoyl-[acyl-carrier protein] (n-C14:1) → acyl carrier protein + freemyco in the cytoplasm. FREEMYCOLICACID_Ass, no gene assigned.
- 0.54282 Calcium + 0.54282 Chloride + 0.002624 Co2+ + 0.073913 Cu2+ + 0.70023 Fe2+ + 0.81422 Fe3+ + 20.3556 potassium + 0.90469 magnesium + 0.072104 Mn2+ + 0.033655 nickel + 0.45235 Sulfate + 0.035554 Zinc → ions in the cytoplasm. IONS, no gene assigned.
- 1.9309 ATP + 0.6972 CTP + 1.0161 GTP + 0.7062 UTP → 1.243 ADP + 1.8644 H2O + 1.243 H+ + 3.1074 Diphosphate + RNA c in the cytoplasm. RNA, no gene assigned.